# Naphthalene degradation - Achromobacter sp. E1
KEGG pathway achm00626
Organism: Achromobacter sp. E1 (Prokaryotes > Bacteria > Betaproteobacteria > Achromobacter)
Derived from the reference map by orthology, which does not show that the pathway is active here.
Only part of this genome's gene assignments is listed here.
Class: Metabolism > Xenobiotics biodegradation and metabolism

Reactions
  1-Hydroxymethylnaphthalene => 1-Naphthaldehyde. 1-Hydroxymethylnaphthalene + NAD+ <=> 1-Naphthaldehyde + NADH + H+ (R06917, EC 1.1.1.1). Catalysed by alcohol dehydrogenase, propanol-preferring: V6V88_13845.
  (2-Naphthyl)methanol => 2-Naphthaldehyde. (2-Naphthyl)methanol + NAD+ <=> 2-Naphthaldehyde + NADH + H+ (R06927, EC 1.1.1.1). Catalysed by alcohol dehydrogenase, propanol-preferring: V6V88_13845.
